# Glycolysis / Gluconeogenesis - Mycobacterium sp. JS623
KEGG pathway msa00010
Organism: Mycobacterium sp. JS623 (Prokaryotes > Bacteria > Actinomycetota > Mycobacterium)
Projected from a reference pathway through KEGG orthologs, so not all of it need apply to this organism.
Class: Metabolism > Carbohydrate metabolism

Glycolysis (Embden-Meyerhof pathway), glucose => pyruvate (module M00001, complete in this genome)
1. alpha-D-Glucose => alpha-D-Glucose 6-phosphate. ATP + alpha-D-Glucose <=> ADP + alpha-D-Glucose 6-phosphate (R01786, EC 2.7.1.2). Catalysed by glucokinase: Mycsm_00952. Alternatively: Polyphosphate + alpha-D-Glucose <=> Polyphosphate + alpha-D-Glucose 6-phosphate (R02189, EC 2.7.1.63). Catalysed by polyphosphate glucokinase: Mycsm_02599.
2. alpha-D-Glucose 6-phosphate <=> D-Fructose 6-phosphate (R13199, EC 5.3.1.9). Catalysed by glucose-6-phosphate isomerase: Mycsm_05296.
3. D-Fructose 6-phosphate => D-Fructose 1,6-bisphosphate. ATP + D-Fructose 6-phosphate <=> ADP + D-Fructose 1,6-bisphosphate (R00756, EC 2.7.1.11). Catalysed by ATP-dependent phosphofructokinase / diphosphate-dependent phosphofructokinase: Mycsm_02231.
4. D-Fructose 1,6-bisphosphate <=> Glycerone phosphate + D-Glyceraldehyde 3-phosphate (R01068, EC 4.1.2.13). Catalysed by fructose-bisphosphate aldolase, class I: Mycsm_03056; fructose-bisphosphate aldolase, class II: Mycsm_00393.
5. Glycerone phosphate <=> D-Glyceraldehyde 3-phosphate. D-Glyceraldehyde 3-phosphate <=> Glycerone phosphate (R01015, EC 5.3.1.1). Catalysed by triosephosphate isomerase (TIM): Mycsm_02864.
6. D-Glyceraldehyde 3-phosphate <=> 3-Phospho-D-glyceroyl phosphate. D-Glyceraldehyde 3-phosphate + Orthophosphate + NAD+ <=> 3-Phospho-D-glyceroyl phosphate + NADH + H+ (R01061, EC 1.2.1.12). Catalysed by glyceraldehyde 3-phosphate dehydrogenase (phosphorylating): Mycsm_02862.
7. 3-Phospho-D-glyceroyl phosphate <=> 3-Phospho-D-glycerate. ATP + 3-Phospho-D-glycerate <=> ADP + 3-Phospho-D-glyceroyl phosphate (R01512, EC 2.7.2.3). Catalysed by phosphoglycerate kinase: Mycsm_02863.
8. 3-Phospho-D-glycerate <=> 2-Phospho-D-glycerate. 2-Phospho-D-glycerate <=> 3-Phospho-D-glycerate (R01518, EC 5.4.2.11). Catalysed by 2,3-bisphosphoglycerate-dependent phosphoglycerate mutase: Mycsm_00545.
9. 2-Phospho-D-glycerate <=> Phosphoenolpyruvate. 2-Phospho-D-glycerate <=> Phosphoenolpyruvate + H2O (R00658, EC 4.2.1.11). Catalysed by enolase 1/2/3: Mycsm_05154.
10. Phosphoenolpyruvate => Pyruvate. ATP + Pyruvate <=> ADP + Phosphoenolpyruvate (R00200, EC 2.7.1.40). Catalysed by pyruvate kinase: Mycsm_02993, Mycsm_01493.

Gluconeogenesis, oxaloacetate => fructose-6P (module M00003, complete in this genome)
1. Oxaloacetate => Phosphoenolpyruvate. GTP + Oxaloacetate <=> GDP + Phosphoenolpyruvate + CO2 (R00431, EC 4.1.1.32). Catalysed by phosphoenolpyruvate carboxykinase (GTP): Mycsm_00143. Alternatively: ITP + Oxaloacetate <=> IDP + Phosphoenolpyruvate + CO2 (R00726, EC 4.1.1.32). Catalysed by phosphoenolpyruvate carboxykinase (GTP): Mycsm_00143.
2. Phosphoenolpyruvate <=> 2-Phospho-D-glycerate. Reaction R00658 (Mycsm_05154), as in step 9 of module M00001.
3. 2-Phospho-D-glycerate <=> 3-Phospho-D-glycerate. Reaction R01518 (Mycsm_00545), as in step 8 of module M00001.
4. 3-Phospho-D-glycerate <=> 3-Phospho-D-glyceroyl phosphate. Reaction R01512 (Mycsm_02863), as in step 7 of module M00001.
5. 3-Phospho-D-glyceroyl phosphate <=> D-Glyceraldehyde 3-phosphate. Reaction R01061 (Mycsm_02862), as in step 6 of module M00001.
6. D-Glyceraldehyde 3-phosphate <=> Glycerone phosphate. Reaction R01015 (Mycsm_02864), as in step 5 of module M00001.
7. Glycerone phosphate + D-Glyceraldehyde 3-phosphate <=> D-Fructose 1,6-bisphosphate. Reaction R01068 (Mycsm_03056, Mycsm_00393), as in step 4 of module M00001.
8. D-Fructose 1,6-bisphosphate => D-Fructose 6-phosphate. D-Fructose 1,6-bisphosphate + H2O <=> D-Fructose 6-phosphate + Orthophosphate (R00762, EC 3.1.3.11). Catalysed by fructose-1,6-bisphosphatase II: Mycsm_05057.

Pyruvate oxidation, pyruvate => acetyl-CoA (module M00307, complete in this genome)
1. Pyruvate + Thiamin diphosphate => 2-(alpha-Hydroxyethyl)thiamine diphosphate. Pyruvate + Thiamin diphosphate <=> 2-(alpha-Hydroxyethyl)thiamine diphosphate + CO2 (R00014, EC 1.2.4.1). Catalysed by pyruvate dehydrogenase E1 component: Mycsm_03976.
2. 2-(alpha-Hydroxyethyl)thiamine diphosphate + Enzyme N6-(lipoyl)lysine <=> [Dihydrolipoyllysine-residue acetyltransferase] S-acetyldihydrolipoyllysine + Thiamin diphosphate (R03270, EC 1.2.4.1). Catalysed by pyruvate dehydrogenase E1 component: Mycsm_03976.
3. [Dihydrolipoyllysine-residue acetyltransferase] S-acetyldihydrolipoyllysine <=> Acetyl-CoA + Enzyme N6-(dihydrolipoyl)lysine. Acetyl-CoA + Enzyme N6-(dihydrolipoyl)lysine <=> CoA + [Dihydrolipoyllysine-residue acetyltransferase] S-acetyldihydrolipoyllysine (R02569, EC 2.3.1.12). Catalysed by pyruvate dehydrogenase E2 component (dihydrolipoyllysine-residue acetyltransferase): Mycsm_03919.
  Alternative to steps 1-3: Pyruvate => Acetyl-CoA. Pyruvate + CoA + NAD+ <=> Acetyl-CoA + CO2 + NADH + H+ (R00209, EC 1.2.1.104). Catalysed by pyruvate dehydrogenase E1 component: Mycsm_03976; dihydrolipoyl dehydrogenase: Mycsm_00516, Mycsm_01826, Mycsm_03597; pyruvate dehydrogenase E2 component (dihydrolipoyllysine-residue acetyltransferase): Mycsm_03919. Alternatively: 2 Reduced ferredoxin + Acetyl-CoA + CO2 + 2 H+ <=> 2 Oxidized ferredoxin + Pyruvate + CoA (R01196, EC 1.2.7.11). Catalysed by 2-oxoglutarate/2-oxoacid ferredoxin oxidoreductase subunit alpha: Mycsm_04224; 2-oxoglutarate/2-oxoacid ferredoxin oxidoreductase subunit beta: Mycsm_04223.
4. Enzyme N6-(dihydrolipoyl)lysine <=> Enzyme N6-(lipoyl)lysine. Enzyme N6-(dihydrolipoyl)lysine + NAD+ <=> Enzyme N6-(lipoyl)lysine + NADH + H+ (R07618, EC 1.8.1.4). Catalysed by dihydrolipoyl dehydrogenase: Mycsm_00516, Mycsm_01826, Mycsm_03597.

Further reactions
  alpha-D-Glucose <=> beta-D-Glucose (R01602, EC 5.1.3.3). Catalysed by aldose 1-epimerase: Mycsm_00378.
  beta-D-Glucose => beta-D-Glucose 6-phosphate. ATP + beta-D-Glucose <=> ADP + beta-D-Glucose 6-phosphate (R01600, EC 2.7.1.2). Catalysed by glucokinase: Mycsm_00952.
  beta-D-Glucose => beta-D-Glucose 6-phosphate. Polyphosphate + beta-D-Glucose <=> Polyphosphate + beta-D-Glucose 6-phosphate (R02187, EC 2.7.1.63). Catalysed by polyphosphate glucokinase: Mycsm_02599.
  alpha-D-Glucose 6-phosphate <=> beta-D-Glucose 6-phosphate (R02739, EC 5.3.1.9). Catalysed by glucose-6-phosphate isomerase: Mycsm_05296.
  alpha-D-Glucose 6-phosphate <=> beta-D-Fructose 6-phosphate (R02740, EC 5.3.1.9). Catalysed by glucose-6-phosphate isomerase: Mycsm_05296.
  D-Fructose 6-phosphate <=> D-Fructose 1,6-bisphosphate. Diphosphate + D-Fructose 6-phosphate <=> Orthophosphate + D-Fructose 1,6-bisphosphate (R00764, EC 2.7.1.90). Catalysed by ATP-dependent phosphofructokinase / diphosphate-dependent phosphofructokinase: Mycsm_02231.
  Acetate => Acetyl-CoA. ATP + Acetate + CoA <=> AMP + Diphosphate + Acetyl-CoA (R00235, EC 6.2.1.1). Catalysed by acetyl-CoA synthetase: Mycsm_05419, Mycsm_05973, Mycsm_04687.
  Acetaldehyde <=> Acetate. Acetaldehyde + NAD+ + H2O <=> Acetate + NADH + H+ (R00710, EC 1.2.1.3). Catalysed by aldehyde dehydrogenase (NAD+): Mycsm_00051, Mycsm_02123, Mycsm_05371, Mycsm_05677, Mycsm_04699, Mycsm_02326, Mycsm_03185, Mycsm_00174, Mycsm_04464.
  Acetaldehyde <=> Acetate. Acetaldehyde + NADP+ + H2O <=> Acetate + NADPH + H+ (R00711, EC 1.2.1.-). Catalysed by aldehyde dehydrogenase: Mycsm_01088.
  Ethanol <=> Acetaldehyde. Ethanol + NADP+ <=> Acetaldehyde + NADPH + H+ (R00746, EC 1.1.1.2). Catalysed by alcohol dehydrogenase (NADP+): Mycsm_02182.
  Ethanol <=> Acetaldehyde. Ethanol + NAD+ <=> Acetaldehyde + NADH + H+ (R00754, EC 1.1.1.1). Catalysed by S-(hydroxymethyl)glutathione dehydrogenase / alcohol dehydrogenase: Mycsm_05684, Mycsm_00104; alcohol dehydrogenase, propanol-preferring: Mycsm_03293, Mycsm_01089.
  D-Glucose 1-phosphate <=> alpha-D-Glucose 6-phosphate (R00959, EC 5.4.2.2). Catalysed by phosphoglucomutase: Mycsm_01732.
  D-Glucose => alpha-D-Glucose 6-phosphate. Protein N(pi)-phospho-L-histidine + D-Glucose <=> Protein histidine + alpha-D-Glucose 6-phosphate (R02738, EC 2.7.1.199). Catalysed by sugar PTS system EIIA component: Mycsm_01696.
  Salicin => Salicin 6-phosphate. Protein N(pi)-phospho-L-histidine + Salicin <=> Protein histidine + Salicin 6-phosphate (R04394, EC 2.7.1.-). Catalysed by sugar PTS system EIIA component: Mycsm_01696.
  Arbutin => Arbutin 6-phosphate. Protein N(pi)-phospho-L-histidine + Arbutin <=> Protein histidine + Arbutin 6-phosphate (R05132, EC 2.7.1.-). Catalysed by sugar PTS system EIIA component: Mycsm_01696.

Modules complete in this genome
  Glycolysis, core module involving three-carbon compounds (M00002)
  Gluconeogenesis, oxaloacetate => fructose-6P (M00003)
  Glycolysis (Embden-Meyerhof pathway), glucose => pyruvate (M00001)
  Pyruvate oxidation, pyruvate => acetyl-CoA (M00307)
